L-threonine degradation II in an organism or community that the file does not name
Subsystem of GCA_000011065.1 (dienerlab/2026_strain_course), a genome-scale metabolic model of an organism or community that the file does not name. It holds 3 reactions and 3 genes.

1. Acetyl-CoA:glycine C-acetyltransferase (rxn00273_c0), EC 2.3.1.29
   Acetyl-CoA + Glycine <-> CoA + 2-Amino-acetoacetate  (cytosol)
   Genes: AE015928_1_1407 or AE015928_1_890

2. Acetyl-CoA:glycine C-acetyltransferase (rxn00274_c0), EC 2.3.1.29
   Acetyl-CoA + Glycine <-> CoA + L-2-Amino-acetoacetate  (cytosol)
   Genes: AE015928_1_1407 or AE015928_1_890

3. L-Threonine:NAD+ oxidoreductase (rxn01068_c0), EC 1.1.1.103
   NAD + L-Threonine -> H+ + NADH + L-2-Amino-acetoacetate  (cytosol)
   Genes: AE015928_1_3869

Genes: AE015928_1_1407, AE015928_1_890, AE015928_1_3869